Tryptophan metabolism in Taylorella asinigenitalis 14/45
Subsystem of Path2Models BMID000000142579, a genome-scale metabolic model of Taylorella asinigenitalis 14/45. It holds 2 reactions and 2 genes.
The model assigns no subsystems; reactions are grouped by the KEGG pathway of their KEGG reaction, so a group may be only a fragment of its pathway. Arrows are two-way because the pipeline did not curate directions.

1. R02670 (MNXR46091_i), EC 1.11.1.21, 1.11.1.6
   2 H(+) + 2 hydrogen peroxide + 2 superoxide + Cinnavalininate <-> 2 3-hydroxyanthranilate + 4 dioxygen  (intracellular)
   Genes: KUM_0610

2. 2-oxoadipate dehydrogenase complex (MNXR103_i), EC 1.2.1.52, 1.2.4.2, 1.8.1.4, 2.3.1.61
   CoA + 2-oxoadipate(2-) + NAD(+) <-> NADH(2-) + CO(2) + glutaryl-CoA(5-)  (intracellular)
   Genes: KUM_0461

Genes: KUM_0610, KUM_0461